SRR9206399.asm1 (Gibbons-Lab/2021_microbiome_course_data): Riboflavin metabolism
Organism: an organism or community that the file does not name
3 reactions and 4 genes.
The model file names no subsystems; reactions are grouped by the subsystem or pathway that their identifiers have in BiGG, VMH, KEGG or MetaCyc, so a group may be only a fragment of its pathway.

- FMN C17H19N4O9P + H2O -> Phosphate + Riboflavin C17H20N4O6 in the cytosol. Acid phosphatase (FMN) (EC 3.1.3.102, 3.1.3.2), encoded by k141_17_7 or k141_55_9.
- GTP + 3 H2O -> 2 5 Diamino 6 hydroxy 4 5 phosphoribosylamino pyrimidine + Formate + 2 H+ + Diphosphate in the cytosol. GTP cyclohydrolase II, encoded by k141_51_7.
- 2 5 Diamino 6 hydroxy 4 5 phosphoribosylamino pyrimidine + H2O + H+ -> 5-Amino-6-(5'-phosphoribosylamino)uracil + Ammonium in the cytosol. Diaminohydroxyphosphoribosylaminopyrimidine deaminase, encoded by k141_30_235.